One subsystem of 1574624.5 (emmamglass/ProbioticsAndWomensHealth), a genome-scale metabolic model of Cutibacterium namnetense: 3 reactions and 5 genes.
The model file names no subsystems; reactions are grouped by the subsystem or pathway that their identifiers have in BiGG, VMH, KEGG or MetaCyc, so a group may be only a fragment of its pathway.
Identifiers like pcn:TIB1ST10_02275 are KEGG genes, often of other species, which seem to stand in for this genome's matching genes.

1. rxn07486, EC 2.7.1.69
   L-Ascorbate + Protein N-pros-phosphohistidine ⇌ L-Ascorbate 6-phosphate + Protein histidine  (cytosol)
   Genes: pcn:TIB1ST10_02275 or ocn:CUC15_17000 or pac:PPA0446

2. L-ascorbate 6-phosphate lactonase, EC 3.1.1.-
   H2O + L-Ascorbate 6-phosphate ⇌ 3-keto-L-gulonate-6-phosphate  (cytosol)
   Genes: hra:EI982_08170

3. D-Glucuronolactone:NAD+ oxidoreductase, EC 1.2.1.3
   Glucurone + 2 H2O + NAD ⇌ D-Glucarate + NADH + 3 H+  (cytosol)
   Genes: sld:T261_0279

Subsystem: Ascorbate and aldarate metabolism